AGORA2 Anaerococcus tetradius MJR8151: Peptide metabolism
Organism: Anaerococcus tetradius MJR8151
18 reactions and 2 genes.

1. Hydrolysis of L-alanyl-L-aspartate, EC 3.4.11.23
   L-alanyl-L-aspartate + H2O ⇌ L-alanine + L-aspartate  (cytosol)
   Genes: HMPREF3200_RS05635 or HMPREF3200_RS08295
   MetaNetX MNXR63966

2. Hydrolysis of L-alanyl-L-glutamine, EC 3.4.11.23
   L-alanyl-L-glutamine + H2O ⇌ L-alanine + L-glutamine  (cytosol)
   Genes: HMPREF3200_RS05635 or HMPREF3200_RS08295
   MetaNetX MNXR63967

3. Hydrolysis of L-alanyl-L-glutamate, EC 3.4.11.23
   L-alanyl-L-glutamate + H2O ⇌ L-alanine + L-glutamate  (cytosol)
   Genes: HMPREF3200_RS05635 or HMPREF3200_RS08295
   MetaNetX MNXR46338

4. Hydrolysis of L-alanylglycine, EC 3.4.11.23
   L-alanylglycine + H2O ⇌ L-alanine + Glycine  (cytosol)
   Genes: HMPREF3200_RS05635 or HMPREF3200_RS08295
   MetaNetX MNXR63968

5. Hydrolysis of L-alanyl-L-histidine, EC 3.4.11.23
   L-alanyl-L-histidine + H2O ⇌ L-alanine + L-histidine  (cytosol)
   Genes: HMPREF3200_RS05635 or HMPREF3200_RS08295
   MetaNetX MNXR63969

6. Hydrolysis of L-alanyl-L-leucine, EC 3.4.11.23
   L-alanyl-L-leucine + H2O ⇌ L-alanine + L-leucine  (cytosol)
   Genes: HMPREF3200_RS05635 or HMPREF3200_RS08295
   MetaNetX MNXR14387

7. Hydrolysis of L-alanyl-L-threonine, EC 3.4.11.23
   L-alanyl-L-threonine + H2O ⇌ L-alanine + L-threonine  (cytosol)
   Genes: HMPREF3200_RS05635 or HMPREF3200_RS08295
   MetaNetX MNXR80879

8. Hydrolysis of L-methionyl-L-alanine, EC 3.4.11.23
   H2O + L-methionyl-L-alanine ⇌ L-alanine + L-methionine  (cytosol)
   Genes: HMPREF3200_RS05635 or HMPREF3200_RS08295
   MetaNetX MNXR80876

9. Hydrolysis of Glycyl-L-methionine, EC 3.4.11.23
   Glycyl-L-methionine + H2O ⇌ Glycine + L-methionine  (cytosol)
   Genes: HMPREF3200_RS05635 or HMPREF3200_RS08295
   MetaNetX MNXR63965

10. Hydrolysis of Glycyl-L-asparagine, EC 3.4.11.23
   Glycyl-L-asparagine + H2O ⇌ L-asparagine + Glycine  (cytosol)
   Genes: HMPREF3200_RS05635 or HMPREF3200_RS08295
   MetaNetX MNXR63971

11. Hydrolysis of Glycyl-L-aspartate, EC 3.4.11.23
   Glycyl-L-aspartate + H2O ⇌ L-aspartate + Glycine  (cytosol)
   Genes: HMPREF3200_RS05635 or HMPREF3200_RS08295
   MetaNetX MNXR63975

12. Hydrolysis of Glycyl-L-glutamine, EC 3.4.11.23
   Glycyl-L-glutamine + H2O ⇌ L-glutamine + Glycine  (cytosol)
   Genes: HMPREF3200_RS05635 or HMPREF3200_RS08295
   MetaNetX MNXR63972

13. Hydrolysis of Glycyl-L-glutamate, EC 3.4.11.23
   Glycyl-L-glutamate + H2O ⇌ L-glutamate + Glycine  (cytosol)
   Genes: HMPREF3200_RS05635 or HMPREF3200_RS08295
   MetaNetX MNXR63973

14. Hydrolysis of Glycylleucine, EC 3.4.11.2
   Glycylleucine + H2O ⇌ Glycine + L-leucine  (cytosol)
   Genes: HMPREF3200_RS05635 or HMPREF3200_RS08295
   MetaNetX MNXR100349

15. Hydrolysis of Glycylphenylalanine, EC 3.4.11.2
   Glycylphenylalanine + H2O ⇌ Glycine + L-phenylalanine  (cytosol)
   Genes: HMPREF3200_RS05635 or HMPREF3200_RS08295
   MetaNetX MNXR100357

16. Hydrolysis of Prolylglycine, EC 3.4.13.18
   Glycylproline + H2O ⇌ Glycine + L-proline  (cytosol)
   Genes: HMPREF3200_RS05635 or HMPREF3200_RS08295
   MetaNetX MNXR100360

17. Hydrolysis of Glycyl-L-tyrosine, EC 3.4.11.23
   Glycyl-L-tyrosine + H2O ⇌ Glycine + L-tyrosine  (cytosol)
   Genes: HMPREF3200_RS05635 or HMPREF3200_RS08295
   MetaNetX MNXR29607

18. Gly-Cys aminopeptidase
   Gly-Cys + H2O → L-cysteine + Glycine  (cytosol)
   Genes: HMPREF3200_RS05635 or HMPREF3200_RS08295
   MetaNetX MNXR29604

Genes: HMPREF3200_RS05635, HMPREF3200_RS08295